One subsystem of AGORA2 Escherichia coli DEC8E, a genome-scale metabolic model of Escherichia coli DEC8E, version 2.01: 29 reactions and 37 genes.

- 5-Dehydro-D-gluconate + proton + Nicotinamide adenine dinucleotide phosphate - reduced <-> D-gluconate + Nicotinamide adenine dinucleotide phosphate in the cytosol. 5-dehydro-D-gluconate reductase (EC 1.1.1.69), no gene assigned. MetaNetX MNXR7181.
- D-gluconate -> 2-Dehydro-3-deoxy-D-gluconate + Water in the cytosol. Gluconate dehydratase (EC 4.2.1.39), encoded by WP_001273741.1. MetaNetX MNXR7637.
- ATP + D-gluconate -> 6-Phospho-D-gluconate + ADP + proton in the cytosol. gluconokinase (EC 2.7.1.12), encoded by (BE87_RS04440 or WP_000108330.1) or (WP_000108330.1 or BE87_RS04440). Rhea 19436; KEGG R01737; MetaNetX MNXR100390.
- 6-Phospho-D-gluconate -> 2-Dehydro-3-deoxy-D-gluconate 6-phosphate + Water in the cytosol. 6-phosphogluconate dehydratase (EC 4.2.1.12), encoded by 868174.3.2598_2.peg. MetaNetX MNXR1874.
- 2-Dehydro-3-deoxy-D-gluconate 6-phosphate -> Glyceraldehyde 3-phosphate + Pyruvate in the cytosol. 2-dehydro-3-deoxy-phosphogluconate aldolase (EC 4.1.2.14), no gene assigned.
- 2-deoxy-D-ribose 5-phosphate(2-) <-> Acetaldehyde + Glyceraldehyde 3-phosphate in the cytosol. 2-Deoxy-D-ribose-5-phosphate acetaldehyde-lyase (EC 4.1.2.4), encoded by BE87_RS00135. MetaNetX MNXR50871.
- Glyceraldehyde 3-phosphate + Sedoheptulose 7-phosphate <-> D-Erythrose 4-phosphate + D-Fructose 6-phosphate in the cytosol. Transaldolase (EC 2.2.1.2), encoded by 868174.3.242_41.peg or 868174.3.3413_41.peg. KEGG R01827; MetaNetX MNXR104715.
- Sedoheptulose 1,7-bisphosphate <-> Dihydroxyacetone phosphate + D-Erythrose 4-phosphate in the cytosol. Sedoheptulose 1,7-bisphosphate D-glyceraldehyde-3-phosphate-lyase (EC 4.1.2.13), encoded by BE87_RS07215 or BE87_RS11300. MetaNetX MNXR2186.
- D-Erythrose 4-phosphate + D-xylulose 5-phosphate(2-) <-> D-Fructose 6-phosphate + Glyceraldehyde 3-phosphate in the cytosol. Transketolase (EC 2.2.1.1), encoded by 868174.3.3414_42.peg or 868174.3.3915_42.peg. KEGG R01830; MetaNetX MNXR104869.
- proton + Thiamine diphosphate + D-xylulose 5-phosphate(2-) <-> alpha,beta-Dihydroxyethyl-ThDP + Glyceraldehyde 3-phosphate in the cytosol. D-xylulose-5-phosphate:thiamin diphosphate glycolaldehydetransferase, encoded by WP_000006806.1.
- alpha-D-Ribose 5-phosphate + D-xylulose 5-phosphate(2-) <-> Glyceraldehyde 3-phosphate + Sedoheptulose 7-phosphate in the cytosol. Transketolase (EC 2.2.1.1), encoded by 868174.3.3414_42.peg or 868174.3.3915_42.peg. MetaNetX MNXR104868.
- 6-Phospho-D-gluconate + Nicotinamide adenine dinucleotide phosphate -> Carbon dioxide + Nicotinamide adenine dinucleotide phosphate - reduced + D-ribulose 5-phosphate(2-) in the cytosol. Phosphogluconate Dehydrogenase (EC 1.1.1.351, 1.1.1.44), encoded by 868174.3.2912_18.peg. Rhea 10119; KEGG R01528; MetaNetX MNXR100389.
- D-ribulose 5-phosphate(2-) <-> D-xylulose 5-phosphate(2-) in the cytosol. Ribulose 5-Phosphate 3-Epimerase (EC 5.1.3.1), encoded by WP_000816280.1 or BE87_RS04700. KEGG R01529; MetaNetX MNXR104083.
- alpha-D-Ribose 5-phosphate <-> D-ribulose 5-phosphate(2-) in the cytosol. Ribose-5-Phosphate Isomerase (EC 5.3.1.6), encoded by 868174.3.5156_40.peg. MetaNetX MNXR104084.
- ATP + 2-deoxy-D-ribose -> 2-deoxy-D-ribose 5-phosphate(2-) + ADP + proton in the cytosol. Deoxyribokinase (EC 2.7.1.15), encoded by WP_000621651.1 or WP_001300603.1 or BE87_RS02840. Rhea 30874; KEGG R02750; MetaNetX MNXR97781.
- 2-Deoxy-D-ribose 1-phosphate <-> 2-deoxy-D-ribose 5-phosphate(2-) in the cytosol. 2-Deoxy-D-Ribose 1-Phosphate 1, 5-Phosphomutase Ec:5.4.2.7, encoded by (WP_000090578.1 or WP_000816471.1 or BE87_RS00125) or BE87_RS01190. MetaNetX MNXR4396.
- D-Glucose 6-phosphate + Nicotinamide adenine dinucleotide phosphate -> 6-phospho-D-glucono-1,5-lactone + proton + Nicotinamide adenine dinucleotide phosphate - reduced in the cytosol. glucose 6-phosphate dehydrogenase, encoded by BE87_RS12905 or WP_000301727.1.
- 6-phospho-D-glucono-1,5-lactone + Water -> 6-Phospho-D-gluconate + proton in the cytosol. 6-Phosphogluconolactonase (EC 3.1.1.31), encoded by 868174.3.1037_32.peg. Rhea 12559; KEGG R02035; MetaNetX MNXR102539.
- D-glucose [periplasm] + Water [periplasm] + Ubiquinone-8 [cytosol] -> D-gluconate [periplasm] + proton [periplasm] + Ubiquinol-8 [cytosol]. Glucose dehydrogenase (ubiquinone-8 as acceptor), periplasmatic, no gene assigned.
- beta D-glucose + Menaquinone 8 <-> Gluconolactone + Menaquinol 8 in the cytosol. beta-D-Glucose:quinone 1-oxoreductase (menaquinone), encoded by 868174.3.358_17.peg.
- beta D-glucose + Ubiquinone-8 -> Gluconolactone + Ubiquinol-8 in the cytosol. beta-D-Glucose:quinone 1-oxoreductase (ubiquinone), irreversible, encoded by 868174.3.358_17.peg.
- Sedoheptulose + ATP <-> Sedoheptulose 1-phosphate + ADP + proton in the cytosol. ATP:Sedoheptulose 1-Phosphotransferase (EC 2.7.1.3), encoded by BE87_RS24220. KEGG R03819.
- 5-Dehydro-D-gluconate + proton + Nicotinamide adenine dinucleotide - reduced <-> L-Idonate + Nicotinamide adenine dinucleotide in the cytosol. L-idonate 5-dehydrogenase (EC 1.1.1.264), no gene assigned. MetaNetX MNXR21918.
- alpha-D-Ribose 1-phosphate <-> alpha-D-Ribose 5-phosphate in the cytosol. Phosphopentomutase (EC 5.4.2.-, 5.4.2.2, 5.4.2.7), encoded by (WP_000090578.1 or WP_000816471.1 or BE87_RS00125) or (WP_000775799.1 or BE87_RS15845) or BE87_RS01190. MetaNetX MNXR103115.
- ATP + alpha-D-Ribose 5-phosphate <-> AMP + proton + 5-Phospho-alpha-D-ribose 1-diphosphate in the cytosol. Phosphoribosylpyrophosphate Synthetase (EC 2.7.6.1), encoded by WP_001298109.1 or BE87_RS16670. MetaNetX MNXR103215.
- ATP + D-ribose -> ADP + proton + alpha-D-Ribose 5-phosphate in the cytosol. Ribokinase (EC 2.7.1.15), encoded by WP_000621651.1 or WP_001300603.1 or BE87_RS02840. MetaNetX MNXR103431.
- ATP + D-ribulose -> ADP + proton + D-ribulose 5-phosphate(2-) in the cytosol. D-Ribulokinase (EC 2.7.1.47), encoded by (WP_000951783.1 or BE87_RS22900) or (WP_001195587.1 or BE87_RS11265).
- ATP + L-Ribulose -> ADP + proton + L-Ribulose 5-phosphate in the cytosol. L-ribulokinase (L-ribulose) (EC 2.7.1.16), encoded by WP_000951783.1 or BE87_RS22900. MetaNetX MNXR5448.
- ATP + D-xylulose -> ADP + proton + D-xylulose 5-phosphate(2-) in the cytosol. Xylulokinase (EC 2.7.1.17), encoded by BE87_RS03785. KEGG R01639; MetaNetX MNXR105255.

Genes: WP_000621651.1, WP_001300603.1, BE87_RS02840, BE87_RS00135, 868174.3.2598_2.peg, BE87_RS07215, BE87_RS11300, BE87_RS12905, WP_000301727.1, WP_001273741.1, 868174.3.2912_18.peg, BE87_RS04440, WP_000108330.1, 868174.3.358_17.peg, BE87_RS24220, 868174.3.1037_32.peg, WP_000090578.1, WP_000816471.1, BE87_RS00125, WP_000775799.1, BE87_RS15845, BE87_RS01190, WP_001298109.1, BE87_RS16670, WP_000951783.1, BE87_RS22900, WP_001195587.1, BE87_RS11265, WP_000816280.1, BE87_RS04700, 868174.3.5156_40.peg, 868174.3.242_41.peg, 868174.3.3413_41.peg, WP_000006806.1, 868174.3.3414_42.peg, 868174.3.3915_42.peg, BE87_RS03785

Subsystem: Pentose phosphate pathway